Lreu_JCM1112 (Lactobacillus_reuteri_MM41A_GEM): Nucleotide Metabolism
Organism: Limosilactobacillus reuteri
3 reactions and 5 genes.
The model file names no subsystems; reactions are grouped by the subsystem or pathway that their identifiers have in BiGG, VMH, KEGG or MetaCyc, so a group may be only a fragment of its pathway.

1. Adenylate kinase (Inorganic triphosphate) (ADK2), EC 2.7.4.3
   AMP + Inorganic triphosphate <-> ADP + Diphosphate  (cytosol)
   Genes: LAR_RS07825

2. CTP synthase  NH3 (CTPS1), EC 6.3.4.2
   ATP + Ammonium + UTP -> ADP + CTP + 2 H+ + Phosphate  (cytosol)
   Genes: LAR_RS01190 or LAR_RS10225

3. Dihydoorotic acid dehydrogenase NAD (DHORD6)
   (S)-Dihydroorotate + NAD+ -> H+ + NADH + Orotate  (cytosol)
   Genes: LLMG_RS05610_missing and LAR_RS00630 Closed in the default model.

Genes: LAR_RS07825, LAR_RS01190, LAR_RS10225, LLMG_RS05610_missing, LAR_RS00630